Pentose phosphate pathway in an organism or community that the file does not name
Subsystem of bg11-EX_photon_e:5.41-13_a_sunrise_30Context_Model (extrevaro/e-merlin), a genome-scale metabolic model of an organism or community that the file does not name. It holds 10 reactions and 10 genes.
The model file names no subsystems; reactions are grouped by the subsystem or pathway that their identifiers have in BiGG, VMH, KEGG or MetaCyc, so a group may be only a fragment of its pathway.

reaction | equation | compartment | EC | gene rule | PMID
Beta-D-Glucose-6-phosphate NADP+ 1-oxoreductase | NADP+ + Beta D glucose 6 phosphate C6H11O9P → H+ + NADPH + 6-phospho-D-glucono-1,5-lactone | cytosol | 1.1.1.363, 1.1.1.49 | SGL_RS06375 | -
6-phosphogluconolactonase | H2O + 6-phospho-D-glucono-1,5-lactone → H+ + 6-Phospho-D-gluconate | cytosol | 3.1.1.31 | SGL_RS17560 | -
Phosphogluconate dehydrogenase | NADP+ + 6-Phospho-D-gluconate → NADPH + CO2 + D-Ribulose 5-phosphate | cytosol | 1.1.1.351, 1.1.1.44 | SGL_RS12985 | -
Ribulose 5-phosphate 3-epimerase | D-Ribulose 5-phosphate ⇌ D-Xylulose 5-phosphate | cytosol | 5.1.3.1 | SGL_RS09950 | -
Transketolase | Alpha-D-Ribose 5-phosphate + D-Xylulose 5-phosphate ⇌ Glyceraldehyde 3-phosphate + Sedoheptulose 7-phosphate | cytosol | 2.2.1.1 | SGL_RS05660 | -
Transaldolase | Glyceraldehyde 3-phosphate + Sedoheptulose 7-phosphate ⇌ D-Erythrose 4-phosphate + D-Fructose 6-phosphate | cytosol | 2.2.1.2 | SGL_RS03080 | -
Transketolase | D-Erythrose 4-phosphate + D-Xylulose 5-phosphate ⇌ Glyceraldehyde 3-phosphate + D-Fructose 6-phosphate | cytosol | 2.2.1.1 | SGL_RS05660 | -
Phosphofructokinase (s7p) | ATP C10H12N5O13P3 + Sedoheptulose 7-phosphate → ADP C10H12N5O10P2 + H+ + Sedoheptulose 1,7-bisphosphate | cytosol | 2.7.1, 2.7.1.11 | SGL_RS03255 or SGL_RS16400 | -
Ribose-5-phosphate isomerase | Alpha-D-Ribose 5-phosphate ⇌ D-Ribulose 5-phosphate | cytosol | 5.3.1.6 | SGL_RS10960 or SGL_RS14580 | -
Glucose 6-phosphate dehydrogenase | D-Glucose 6-phosphate + NADP+ → H+ + NADPH + 6-phospho-D-glucono-1,5-lactone | cytosol | 1.1.1.363, 1.1.1.49 | SGL_RS06375 | -

Genes: SGL_RS12985, SGL_RS06375, SGL_RS09950, SGL_RS03080, SGL_RS10960, SGL_RS14580, SGL_RS17560, SGL_RS05660, SGL_RS03255, SGL_RS16400